One subsystem of AGORA2 Bacillus cereus BDRD ST26, a genome-scale metabolic model of Bacillus cereus BDRD ST26, version 2.01: 4 reactions and 1 gene.

1. GD1b synthase
   CMP-N-acetyl-beta-neuraminate(2-) + ganglioside GM1 <-> CMP + GD1b + H+  (cytosol)
   Genes: BCERE0013_RS20430

2. GD2 synthase
   N-Acetyl-D-galactosaminyl-1,4-beta-N-acetylneuraminyl-2,3-alpha-D- galactosyl-1,4-beta-D-glucosylceramide + CMP-N-acetyl-beta-neuraminate(2-) <-> CMP + GD2 + H+  (cytosol)
   Genes: BCERE0013_RS20430

3. GQ1 synthase
   CMP-N-acetyl-beta-neuraminate(2-) + GT1a <-> CMP + GQ1 + H+  (cytosol)
   Genes: BCERE0013_RS20430

4. GT1b synthase
   CMP-N-acetyl-beta-neuraminate(2-) + N-acetylneuraminosyl-D-galactosyl-N-acetyl-D-galactosaminyl-(N-acetylneuraminosyl)-D-galactosyl-D-glucosylceramide dianion <-> CMP + GT1b + H+  (cytosol)
   Genes: BCERE0013_RS20430

Subsystem: O-glycan degradation